SRR9206504.asm1 (Gibbons-Lab/2021_microbiome_course_data): Xylan Metabolism
Organism: an organism or community that the file does not name
5 reactions and 4 genes.
The model file names no subsystems; reactions are grouped by the subsystem or pathway that their identifiers have in BiGG, VMH, KEGG or MetaCyc, so a group may be only a fragment of its pathway.

reaction | equation | compartment | EC | gene rule | PMID
Alpha-glucuronidase, de-branching xylan | H2O + Xylan (4 backbone units, 1 glcur side chain) ⇌ D-Glucuronate + Xylotetraose | cytosol | - | k141_85_81 | -
Exo-xylosidase | 3 H2O + Xylotetraose ⇌ 4 D-Xylose | cytosol | - | k141_82_223 or k141_84_55 | -
Exo-xylosidase | 2 H2O + Xylotriose ⇌ 3 D-Xylose | cytosol | - | k141_82_223 or k141_84_55 | -
Exo-xylosidase | H2O + Xylobiose ⇌ 2 D-Xylose | cytosol | - | k141_82_223 or k141_84_55 | -
Xylanase (endo-acting) (extracellular) | H2O + Xylan (8 backbone units, 2 glcur side chain) → 2 Xylan (4 backbone units, 1 glcur side chain) | extracellular space | - | k141_85_79 | -

Genes: k141_85_81, k141_82_223, k141_84_55, k141_85_79